One subsystem of iCHO2291_ec (LewisLabUCSD/iCHO3K), a genome-scale metabolic model of an organism or community that the file does not name: 11 reactions and 28 genes.

1. histidase, EC 4.3.1.3
   L-histidine → Ammonium + Urocanate; 3-(1H-Imidazol-4-yl)-2-propenoate  (cytoplasm)
   Genes: 100753802

2. Urocanase, EC 4.2.1.49
   H2O + Urocanate; 3-(1H-Imidazol-4-yl)-2-propenoate → 4-Imidazolone-5-propanoate  (cytoplasm)
   Genes: 100761511

3. imidazolonepropionase, EC 3.5.2.7
   H2O + 4-Imidazolone-5-propanoate → H+ + N-Formimidoyl-L-glutamate  (cytoplasm)
   Genes: 100754101

4. Glutamate formimidoyltransferase, EC 2.1.2.5
   H+ + 5,6,7,8-Tetrahydrofolate + N-Formimidoyl-L-glutamate → L-glutamate(1-) + 5-Formiminotetrahydrofolate  (cytoplasm)
   Genes: 100754097

5. histidine decarboxylase, EC 4.1.1.22
   H+ + L-histidine → CO2 + histamium  (cytoplasm)
   Genes: (100761742) or (100753889)

6. Histaminase, EC 1.4.3.22
   O2 + H2O + histamium → Ammonium + Hydrogen peroxide + imidazole-4-acetaldehyde  (cytoplasm)
   Genes: (100771382) or (100762635)

7. Imidazole acetaldeyde dehydrogenase, EC 1.2.1.3
   H2O + NAD(1-) + imidazole-4-acetaldehyde → 2 H+ + NADH(2-) + Imidazole-4-acetate  (cytoplasm)
   Genes: (100761706) or (100768654) or (100757658) or (100768367) or (100756509) or (100772304) or (100758951)

8. S-Adenosyl-L-methionine:histamine N-tele-methyltransferase, EC 2.1.1.8
   S-Adenosyl-L-methionine + histamium → H+ + S-Adenosyl-L-homocysteine + N(tele)-methylhistaminium  (cytoplasm)
   Genes: (100759779) or (100761300)

9. N-Methylhistamine:oxygen oxidoreductase (deaminating), EC 1.4.3.4
   O2 + H2O + N(tele)-methylhistaminium → Ammonium + Hydrogen peroxide + 1-methylimidazole-4-acetaldehyde  (cytoplasm)
   Genes: (100771382) or (100762926) or (100762635) or (100763954)

10. 3-Methylimidazole acetaldehyde:NAD+ oxidoreductase, EC 1.2.1.5
   H2O + NAD(1-) + 1-methylimidazole-4-acetaldehyde → 2 H+ + NADH(2-) + 3-Methylimidazoleacetic acid  (cytoplasm)
   Genes: (100757371) or (100755596) or (100759648) or (100756470) or (100768227) or (100763332)

11. Imidazole acetaldeyde dehydrogenase (mito), EC 1.2.1.3
   H2O + NAD(1-) + imidazole-4-acetaldehyde → 2 H+ + NADH(2-) + Imidazole-4-acetate  (mitochondrion)
   Genes: (100765516) or (100764994) or (100772225)

Genes: 100754097, 100753802, 100761742, 100753889, 100771382, 100762635, 100761706, 100768654, 100757658, 100768367, 100756509, 100772304, 100758951, 100765516, 100764994, 100772225, 100754101, 100757371, 100755596, 100759648, 100756470, 100768227, 100763332, 100762926, 100763954, 100759779, 100761300, 100761511

Subsystem: HISTIDINE METABOLISM